A KEGG organism pathway
Organism: Pseudoxanthomonas suwonensis J1 (Prokaryotes > Bacteria > other Gammaproteobacteria > Pseudoxanthomonas)
The steps and any description are KEGG's general ones. This genome's genes are matched to them by orthology.

[Reactions]
- L-Glutamate => L-Glutamyl 5-phosphate. ATP + L-Glutamate <=> ADP + L-Glutamyl 5-phosphate (R00239, EC 2.7.2.11). Catalysed by glutamate 5-kinase: WQ53_01225.
- L-Glutamyl 5-phosphate => L-Glutamate 5-semialdehyde. L-Glutamate 5-semialdehyde + Orthophosphate + NADP+ <=> L-Glutamyl 5-phosphate + NADPH + H+ (R03313, EC 1.2.1.41). Catalysed by glutamate-5-semialdehyde dehydrogenase: WQ53_01220.

Name of this pathway: Carbapenem biosynthesis - Pseudoxanthomonas suwonensis J1
KEGG pathway psuw00332
Class: Metabolism > Biosynthesis of other secondary metabolites
